Base excision repair - Janthinobacterium sp. Marseille
KEGG pathway mms03410
Organism: Janthinobacterium sp. Marseille (Prokaryotes > Bacteria > Betaproteobacteria > Janthinobacterium)
Genes are placed on KEGG's reference pathway by orthology. The organism may not use every step.
Only part of this genome's gene assignments is listed here.
Class: Genetic Information Processing > Replication and repair

Base excision repair (BER) is the predominant DNA damage repair pathway for the processing of small base lesions, derived from oxidation and alkylation damages. BER is normally defined as DNA repair initiated by lesion-specific DNA glycosylases and completed by either of the two sub-pathways: short-patch BER where only one nucleotide is replaced and long-patch BER where 2-13 nucleotides are replaced. Each sub-pathway of BER relies on the formation of protein complexes that assemble at the site of the DNA lesion and facilitate repair in a coordinated fashion. This process of complex formation appears to provide an increase in specificity and efficiency to the BER pathway, thereby facilitating the maintenance of genome integrity by preventing the accumulation of highly toxic repair intermediates.

Genes:
- xthA1 (mma_0190): exodeoxyribonuclease III [K01142; EC 3.1.11.2]
- xthA2 (mma_2444): exodeoxyribonuclease III [K01142; EC 3.1.11.2]
- tag (mma_0077): DNA-3-methyladenine glycosylase I [K01246; EC 3.2.2.20]
- alkA (mma_2107): DNA-3-methyladenine glycosylase II [K01247; EC 3.2.2.21]
- ligA (mma_2065): DNA ligase (NAD+) [K01972; EC 6.5.1.2]
- polA (mma_0323): DNA polymerase I [K02335; EC 2.7.7.7]
- mutY (mma_3122): A/G-specific adenine glycosylase [K03575; EC 3.2.2.31]
- ung (mma_1249): uracil-DNA glycosylase [K03648; EC 3.2.2.27]
- recJ (mma_1263): single-stranded-DNA-specific exonuclease [K07462; EC 3.1.-.-]
- mutM (mma_3124): formamidopyrimidine-DNA glycosylase [K10563; EC 3.2.2.23, 4.2.99.18]
- nth (mma_0716): endonuclease III [K10773; EC 3.2.2.-, 4.2.99.18]
- ada (mma_0135): AraC family transcriptional regulator, regulatory protein of adaptative response / DNA-3-methyladenine glycosylase II [K13529; EC 3.2.2.21]
- dpo (mma_1522): uracil-DNA glycosylase [K21929; EC 3.2.2.27]
